Propanoate metabolism in Lactiplantibacillus herbarum
Subsystem of Lactobacillus herbarum strain TCF032-E4 (Tjmoutinho/Lactobacillus), a genome-scale metabolic model of Lactiplantibacillus herbarum. It holds 7 reactions and 11 genes.
The model file names no subsystems; reactions are grouped by the subsystem or pathway that their identifiers have in BiGG, VMH, KEGG or MetaCyc, so a group may be only a fragment of its pathway.

- Pyruvate + D-methylmalonyl-CoA ⇌ Oxaloacetate + Propionyl-CoA in the cytosol. (S)-2-Methyl-3-oxopropanoyl-CoA:pyruvate carboxyltransferase (EC 2.1.3.1), encoded by 1670446_._3_._peg_._501.
- Pyruvate + Malonyl-CoA ⇌ Acetyl-CoA + Oxaloacetate in the cytosol. Malonyl-CoA:pyruvate carboxytransferase (EC 2.1.3.1), encoded by 1670446_._3_._peg_._501.
- CoA + 2-Oxobutyrate ⇌ Formate + Propionyl-CoA in the cytosol. propanoyl-CoA:formate C-propanoyltransferase (EC 2.3.1.-, 2.3.1.54), encoded by 1670446_._3_._peg_._232.
- Phosphate + Propionyl-CoA ⇌ CoA + Propionyl phosphate in the cytosol. propanoyl-CoA:phosphate propanoyltransferase (EC 2.3.1.-, 2.3.1.222, 2.3.1.8), encoded by 1670446_._3_._peg_._847.
- ATP + Propionate ⇌ ADP + Propionyl phosphate in the cytosol. ATP:propanoate phosphotransferase (EC 2.7.2.1, 2.7.2.15), encoded by 1670446_._3_._peg_._1917 or 1670446_._3_._peg_._269 or 1670446_._3_._peg_._2893.
- NADP + CoA + 3-Oxopropanoate ⇌ NADPH + H+ + Malonyl-CoA in the cytosol. 3-oxopropanoate:NADP+ oxidoreductase (CoA-malonylating) (EC 1.2.1.-, 1.2.1.18, 1.2.1.75), encoded by 1670446_._3_._peg_._1327.
- NAD + 2-Hydroxybutyrate ⇌ NADH + H+ + 2-Oxobutyrate in the cytosol. 2-Hydroxybutyrate:NAD+ oxidoreductase (EC 1.1.1.27), encoded by 1670446_._3_._peg_._1392 or 1670446_._3_._peg_._1600 or 1670446_._3_._peg_._307 or 1670446_._3_._peg_._418.